AGORA2 Streptococcus agalactiae GB00002: genome-scale metabolic model of Streptococcus agalactiae GB00002 (version 2.01)
AGORA2 reconstructs the metabolism of human-associated microbes: drafts from KBase/ModelSEED refined with the DEMETER pipeline (Heinken et al. 2023, PMID 36658342).

The model has 2210 reactions, 1982 metabolites and 895 genes. Metabolites by compartment: cytosol 1515, extracellular space 467.

Subsystems (reactions, genes):
- Exchange/demand reaction: 481, 120
- Transport, extracellular: 475, 135
- Drug metabolism: 174, 5
- Glycerophospholipid metabolism: 134, 43
- Fatty acid synthesis: 120, 9
- Nucleotide interconversion: 70, 49
- Cell wall biosynthesis: 60, 33
- Glycolysis/gluconeogenesis: 34, 44
- Folate metabolism: 29, 29
- Xenobiotics metabolism: 27, 22
- Methionine and cysteine metabolism: 24, 28
- Pyruvate metabolism: 23, 35
- Pyrimidine synthesis: 22, 21
- Arginine and proline metabolism: 19, 25
- Starch and sucrose metabolism: 19, 12
- Ubiquinone and other terpenoid-quinone biosynthesis: 18, 1
- Pentose phosphate pathway: 18, 31
- Pentose and glucuronate interconversions: 18, 23
- Aminosugar metabolism: 18, 29
- Peptide metabolism: 18, 3
- Glycine, serine, alanine, and threonine metabolism: 17, 18
- Fructose and mannose metabolism: 16, 25
- Flavonoid, isoflavonoid, and polyphenol metabolism: 16, 12
- Purine catabolism: 14, 16
- Reactions with no subsystem: 14, 18
- NAD metabolism: 14, 17
- Vitamin B2 metabolism: 13, 15
- Histidine metabolism: 13, 6
- Pyrimidine catabolism: 12, 13
- Valine, leucine, and isoleucine metabolism: 12, 6
- Fatty acid oxidation: 11, 11
- Purine synthesis: 11, 11
- Phenylalanine metabolism: 11, 16
- CoA synthesis: 10, 11
- Vitamin B12 metabolism: 10, 0
- Thiamine metabolism: 10, 18
- Propanoate metabolism: 9, 15
- Terpenoid backbone biosynthesis: 9, 7
- Alanine and aspartate metabolism: 8, 8
- Galactose metabolism: 8, 9
- Miscellaneous: 8, 11
- Vitamin B6 metabolism: 7, 7
- Beta-alanine metabolism: 7, 11
- Heme synthesis: 7, 1
- Squalene and cholesterol synthesis: 7, 14
- Tryptophan metabolism: 6, 6
- Lysine metabolism: 6, 5
- Glutamate metabolism: 6, 6
- Inositol phosphate metabolism: 6, 5
- Butanoate metabolism: 5, 10
- Sulfur metabolism: 5, 11
- Glutathione metabolism: 5, 7
- Cholesterol metabolism: 5, 4
- Glyoxylate and dicarboxylate metabolism: 5, 5
- Urea cycle: 5, 5
- Nucleotide salvage pathway: 4, 8
- Nucleotide sugar metabolism: 4, 9
- Bile acid metabolism: 4, 7
- Tetrahydrobiopterin metabolism: 4, 3
- O-glycan degradation: 4, 1
- Vitamin A metabolism: 4, 6
- Tyrosine metabolism: 3, 7
- Geraniol degradation: 3, 5
- Fatty acid biosynthesis: 3, 1
- Zeatin biosynthesis: 2, 2
- Toluene degradation: 2, 2
- Aminobenzoate degradation: 2, 2
- Plant polysaccharide degradation: 2, 2
- N-glycan degradation: 2, 1
- Ascorbate and aldarate metabolism: 2, 4
- Biotin metabolism: 2, 5
- Atrazine degradation: 2, 4
- C5-branched dibasic acid metabolism: 2, 4
- tRNA Charging: 2, 1
- Lipopolysaccharide biosynthesis: 2, 3
- Histone phosphorylation: 2, 4
- Limonene and pinene degradation: 2, 2
- Unassigned: 2, 7
- Selenoamino acid metabolism: 2, 4
- ROS detoxification: 2, 2
- Taurine and hypotaurine metabolism: 2, 4
- Others: 2, 5
- Benzoate degradation: 1, 1
- Carbon fixation pathways in prokaryotes: 1, 1
- Steroid metabolism: 1, 1
- Sphingolipid metabolism: 1, 2
- Biosynthesis of siderophore group nonribosomal peptides: 1, 3
- Primary amine metabolism: 1, 4
- Citric acid cycle: 1, 2
- Cyanoamino acid metabolism: 1, 3
- Oxidative phosphorylation: 1, 2
- Lipoate metabolism: 1, 2
- CoA catabolism: 1, 1
- Bile acid synthesis: 1, 3